ICLAU Benito-Vaquerizo (cobra) (asuazos/Tesis_DIB): One carbon pool by folate
Organism: an organism or community that the file does not name
9 reactions and 8 genes.
The model file names no subsystems; reactions are grouped by the subsystem or pathway that their identifiers have in BiGG, VMH, KEGG or MetaCyc, so a group may be only a fragment of its pathway.

reaction | equation | compartment | EC | gene rule | PMID
5,6,7,8-Tetrahydrofolate:NADP+ oxidoreductase | NADP+ + Tetrahydrofolate <-> H+ + NADPH + Dihydrofolate | cytosol_auto | 1.5.1.3 | CAETHG_RS02425 | -
Dihydrofolate:NADP+ oxidoreductase | NADP+ + Dihydrofolate <-> H+ + NADPH + Folate | cytosol_auto | 1.5.1.3 | CAETHG_RS02425 | -
Formate:tetrahydrofolate ligase (ADP-forming) | ATP + Formate + Tetrahydrofolate -> ADP + Phosphate + 10-Formyltetrahydrofolate | cytosol_auto | 6.3.4.3 | CAETHG_RS07850 | -
5,10-Methenyltetrahydrofolate 5-hydrolase(deCYS_clizing) | H2O + 5-10-Methenyltetrahydrofolate <-> H+ + 10-Formyltetrahydrofolate | cytosol_auto | 3.5.4.9 | (CAETHG_RS07840 and CAETHG_RS07840) or CAETHG_RS07850 | -
5,10-methylenetetrahydrofolate:NADP+ oxidoreductase | NADP+ + 5-10-Methylenetetrahydrofolate <-> NADPH + 5-10-Methenyltetrahydrofolate | cytosol_auto | 1.5.1.5 | CAETHG_RS07840 and CAETHG_RS07840 | -
5-Formiminotetrahydrofolate ammonia-lyase (CYS_clizing) | NH3 + 5-10-Methenyltetrahydrofolate -> 2 H+ + 5-Formiminotetrahydrofolate | cytosol_auto | 4.3.1.4 | CAETHG_RS08360 or CAETHG_RS01095 or CAETHG_RS07845 | -
NAD-dependent electron-bifurcating methylenetetrahydrofolate reductase | 2 NADH + 5-10-Methylenetetrahydrofolate + Oxidizedferredoxin <-> 2 NAD+ + 5-Methyltetrahydrofolate + Reducedferredoxin | cytosol_auto | 1.5.1.20 | CAETHG_RS07830 | -
5-Formyltetrahydrofolate CYS_clo-ligase (ADP-forming) | ATP + 5-Formyltetrahydrofolate -> ADP + Phosphate + 5-10-Methenyltetrahydrofolate | cytosol_auto | 6.3.3.2 | CAETHG_RS01355 | -
5-methyltetrahydrofolate:NAD+ oxidoreductase | H+ + NADH + 5-10-Methylenetetrahydrofolate -> NAD+ + 5-Methyltetrahydrofolate | cytosol_auto | 1.5.1.20 | CAETHG_RS07830 | - Closed in the default model.

Genes: CAETHG_RS02425, CAETHG_RS07850, CAETHG_RS07840, CAETHG_RS07830, CAETHG_RS01355, CAETHG_RS08360, CAETHG_RS01095, CAETHG_RS07845